Cardiolipin Biosynthesis CL(a-13:0/a-17:0/i-24:0/a-15:0) (SMP0044595, PW045499)

Organism: Homo sapiens
Category: Disease

Summary
Cardiolipin (CL) is an important component of the inner mitochondrial membrane where it constitutes about 20% of the total lipid composition. It is essential for the optimal function of numerous enzymes that are involved in mitochondrial energy metabolism. (Wikipedia) Cardiolipin biosynthesis occurs mainly in the mitochondria, but there also exists an alternative synthesis route for CDP-diacylglycerol that takes place in the endoplasmic reticulum. This second route may supplement this pathway. All membrane-localized enzymes are coloured dark green in the image. First, dihydroxyacetone phosphate (or glycerone phosphate) from glycolysis is used by the cytosolic enzyme glycerol-3-phosphate dehydrogenase [NAD(+)] to synthesize sn-glycerol 3-phosphate. Second, the mitochondrial outer membrane enzyme glycerol-3-phosphate acyltransferase esterifies an acyl-group to the sn-1 position of sn-glycerol 3-phosphate to form 1-acyl-sn-glycerol 3-phosphate (lysophosphatidic acid or LPA). Third, the enzyme 1-acyl-sn-glycerol-3-phosphate acyltransferase converts LPA into phosphatidic acid (PA or 1,2-diacyl-sn-glycerol 3-phosphate) by esterifying an acyl-group to the sn-2 position of the glycerol backbone. PA is then transferred to the inner mitochondrial membrane to continue cardiolipin synthesis. Fourth, magnesium-dependent phosphatidate cytidylyltransferase catalyzes the conversion of PA into CDP-diacylglycerol. Fifth, CDP-diacylglycerol--glycerol-3-phosphate 3-phosphatidyltransferase synthesizes phosphatidylglycerophosphate (PGP). Sixth, phosphatidylglycerophosphatase and protein-tyrosine phosphatase dephosphorylates PGP to form phosphatidylglycerol (PG). Last, cardiolipin synthase catalyzes the synthesis of cardiolipin by transferring a phosphatidyl group from a second CDP-diacylglycerol to PG. It requires a divalent metal cation cofactor. Newly synthesized cardiolipins undergo remodeling, a process carried out by the enzyme tafazzin. A mutated tafazzin gene disrupts this post-synthetic remodeling and causes Barth syndrome (BTHS), an X-linked human disease (PMID: 16973164). BTHS patients seem to lack acyl specificity and consequently, many potential cardiolipin species can exist (PMID: 16226238).

Proteins
Phosphatidate cytidylyltransferase 2 (CDS2, O95674); Cardiolipin synthase (CRLS1, Q9UJA2); CDP-diacylglycerol--glycerol-3-phosphate 3-phosphatidyltransferase, mitochondrial (PGS1, Q32NB8); Glycerol-3-phosphate acyltransferase 1, mitochondrial (GPAM, Q9HCL2); Glycerol-3-phosphate dehydrogenase [NAD(+)], cytoplasmic (GPD1, P21695); Phosphatidylglycerophosphatase and protein-tyrosine phosphatase 1 (PTPMT1, Q8WUK0); 1-acyl-sn-glycerol-3-phosphate acyltransferase epsilon (AGPAT5, Q9NUQ2)

Metabolites
Anteisoheptadecanoyl-CoA; Anteisotridecanoyl-CoA; CDP-DG(a-13:0/a-17:0); CDP-DG(i-24:0/a-15:0); CL(a-13:0/a-17:0/i-24:0/a-15:0); Coenzyme A; Cytidine monophosphate; Cytidine triphosphate; Dihydroxyacetone phosphate; Glycerol 3-phosphate; Hydrogen Ion; LPA(a-13:0/0:0); NAD; NADH; PA(a-13:0/a-17:0); PG(a-13:0/a-17:0); PGP(a-13:0/a-17:0); Phosphate; Pyrophosphate; Water

Reactions
1. NADH + Dihydroxyacetone phosphate + Hydrogen Ion => NAD + Glycerol 3-phosphate; catalyst: Glycerol-3-phosphate dehydrogenase [NAD(+)], cytoplasmic (GPD1)
2. Anteisotridecanoyl-CoA + Glycerol 3-phosphate => Coenzyme A + LPA(a-13:0/0:0); catalyst: Glycerol-3-phosphate acyltransferase 1, mitochondrial (GPAM)
3. Anteisoheptadecanoyl-CoA + LPA(a-13:0/0:0) => Coenzyme A + PA(a-13:0/a-17:0); catalyst: 1-acyl-sn-glycerol-3-phosphate acyltransferase epsilon (AGPAT5)
4. Cytidine triphosphate + PA(a-13:0/a-17:0) => CDP-DG(a-13:0/a-17:0) + Pyrophosphate; catalyst: Phosphatidate cytidylyltransferase 2 (CDS2); EC 2.7.7.41
5. CDP-DG(a-13:0/a-17:0) + Glycerol 3-phosphate => Cytidine monophosphate + PGP(a-13:0/a-17:0); catalyst: CDP-diacylglycerol--glycerol-3-phosphate 3-phosphatidyltransferase, mitochondrial (PGS1); EC 2.7.8.5
6. Water + PGP(a-13:0/a-17:0) => PG(a-13:0/a-17:0) + Phosphate; catalyst: Phosphatidylglycerophosphatase and protein-tyrosine phosphatase 1 (PTPMT1)
7. PG(a-13:0/a-17:0) + CDP-DG(i-24:0/a-15:0) => Cytidine monophosphate + CL(a-13:0/a-17:0/i-24:0/a-15:0); catalyst: Cardiolipin synthase (CRLS1)

Linked pathways
Glycolysis via Dihydroxyacetone phosphate

References
PMID 16678169, PMID 21173190, PMID 22409430, PMID 18238778, PMID 16460752, PMID 24549054, PMID 7772607, PMID 14702039, PMID 17974005